BiGGr 562_46737: Membrane Lipid Metabolism
Organism: Escherichia coli (genome 562.46737)
29 reactions and 9 genes.
The model file names no subsystems; reactions are grouped by the subsystem or pathway that their identifiers have in BiGG, VMH, KEGG or MetaCyc, so a group may be only a fragment of its pathway.

- oleoyl-CoA(4-) <=> trans-2-octadecenoyl-CoA(4-) in the cytosol. 3-cis-2-trans-enoyl-CoA isomerase (EC 5.3.3.8), encoded by BNDDDPBB_05245.
- (3S)-3-hydroxyoctadecanoyl-CoA(4-) <=> H2O + trans-2-octadecenoyl-CoA(4-) in the cytosol. 3-hydroxyacyl-CoA dehydratase (3-hydroxyoctadecanoyl-CoA) (EC 4.2.1.134, 4.2.1.17), encoded by BNDDDPBB_01491 or BNDDDPBB_05245. Rhea 78603.
- (9Z)-myristoleoyl-CoA(4-) <=> trans-tetradec-2-enoyl-CoA(4-) in the cytosol. 3-cis-2-trans-enoyl-CoA isomerase (EC 5.3.3.8), encoded by BNDDDPBB_05245.
- (S)-3-hydroxytetradecanoyl-CoA(4-) <=> H2O + trans-tetradec-2-enoyl-CoA(4-) in the cytosol. 3-hydroxyacyl-CoA dehydratase (3-hydroxytetradecanoyl-CoA) (EC 4.2.1.17, 4.2.1.74), encoded by BNDDDPBB_01491 or BNDDDPBB_05245. Rhea 31171.
- palmitoleoyl-CoA(4-) <=> (E)-hexadec-2-enoyl-CoA(4-) in the cytosol. 3-cis-2-trans-enoyl-CoA isomerase (EC 5.3.3.8), encoded by BNDDDPBB_05245. Rhea 28771.
- (S)-3-hydroxypalmitoyl-CoA(4-) <=> H2O + (E)-hexadec-2-enoyl-CoA(4-) in the cytosol. 3-hydroxyacyl-CoA dehydratase (3-hydroxyhexadecanoyl-CoA) (EC 4.2.1.17, 4.2.1.74), encoded by BNDDDPBB_01491 or BNDDDPBB_05245. Rhea 31163.
- (S)-3-hydroxydecanoyl-CoA(4-) <=> trans-dec-2-enoyl-CoA(4-) + H2O in the cytosol. 3-hydroxyacyl-CoA dehydratase (3-hydroxydecanoyl-CoA) (EC 4.2.1.17, 4.2.1.74), encoded by BNDDDPBB_01491 or BNDDDPBB_05245. Rhea 31191.
- acetyl-CoA(4-) + ATP(4-) + hydrogencarbonate => ADP(3-) + hydron + malonyl-CoA(5-) + phosphate in the cytosol. acetyl-CoA carboxylase (EC 6.4.1.2), encoded by BNDDDPBB_01515 and BNDDDPBB_00567 and BNDDDPBB_00566 and BNDDDPBB_04502. Rhea 11308.
- 3-oxotetradecanoyl-CoA(4-) + hydron + NADH(2-) <=> (S)-3-hydroxytetradecanoyl-CoA(4-) + NAD(1-) in the cytosol. 3-hydroxyacyl-CoA dehydrogenase (3-oxotetradecanoyl-CoA) (EC 1.1.1.211, 1.1.1.35), encoded by BNDDDPBB_05245 or BNDDDPBB_01491. Rhea 31167.
- 3-oxodecanoyl-CoA(4-) + hydron + NADH(2-) <=> (S)-3-hydroxydecanoyl-CoA(4-) + NAD(1-) in the cytosol. 3-hydroxyacyl-CoA dehydrogenase (3-oxodecanoyl-CoA) (EC 1.1.1.211, 1.1.1.35), encoded by BNDDDPBB_05245 or BNDDDPBB_01491. Rhea 31187.
- 3-oxolauroyl-CoA(4-) + hydron + NADH(2-) <=> (S)-3-hydroxylauroyl-CoA(4-) + NAD(1-) in the cytosol. 3-hydroxyacyl-CoA dehydrogenase (3-oxododecanoyl-CoA) (EC 1.1.1.211, 1.1.1.35), encoded by BNDDDPBB_05245 or BNDDDPBB_01491. Rhea 31179.
- (S)-3-hydroxylauroyl-CoA(4-) <=> trans-dodec-2-enoyl-CoA(4-) + H2O in the cytosol. 3-hydroxyacyl-CoA dehydratase (3-hydroxydodecanoyl-CoA) (EC 4.2.1.17, 4.2.1.74), encoded by BNDDDPBB_01491 or BNDDDPBB_05245. Rhea 31075.
- 3-oxopalmitoyl-CoA(4-) + hydron + NADH(2-) <=> (S)-3-hydroxypalmitoyl-CoA(4-) + NAD(1-) in the cytosol. 3-hydroxyacyl-CoA dehydrogenase (3-oxohexadecanoyl-CoA) (EC 1.1.1.211, 1.1.1.35), encoded by BNDDDPBB_01491 or BNDDDPBB_05245. Rhea 31159.
- acetoacetyl-CoA(4-) + hydron + NADH(2-) <=> (S)-3-hydroxybutanoyl-CoA(4-) + NAD(1-) in the cytosol. 3-hydroxyacyl-CoA dehydrogenase (acetoacetyl-CoA) (EC 1.1.1.35), encoded by BNDDDPBB_05245 or BNDDDPBB_01491. Rhea 30799.
- (S)-3-hydroxybutanoyl-CoA(4-) <=> crotonoyl-CoA(4-) + H2O in the cytosol. 3-hydroxyacyl-CoA dehydratase (3-hydroxybutanoyl-CoA) (EC 4.2.1.150, 4.2.1.17, 4.2.1.55), encoded by BNDDDPBB_01491 or BNDDDPBB_05245. Rhea 26558.
- 3-oxohexanoyl-CoA(4-) + hydron + NADH(2-) <=> (S)-3-hydroxyhexanoyl-CoA(4-) + NAD(1-) in the cytosol. 3-hydroxyacyl-CoA dehydrogenase (3-oxohexanoyl-CoA) (EC 1.1.1.211, 1.1.1.35), encoded by BNDDDPBB_05245 or BNDDDPBB_01491. Rhea 31143.
- (S)-3-hydroxyhexanoyl-CoA(4-) <=> H2O + trans-hex-2-enoyl-CoA(4-) in the cytosol. 3-hydroxyacyl-CoA dehydratase (3-hydroxyhexanoyl-CoA) (EC 4.2.1.17, 4.2.1.74), encoded by BNDDDPBB_01491 or BNDDDPBB_05245. Rhea 30547.
- 3-oxooctanoyl-CoA(4-) + hydron + NADH(2-) <=> (S)-3-hydroxyoctanoyl-CoA(4-) + NAD(1-) in the cytosol. 3-hydroxyacyl-CoA dehydrogenase (3-oxooctanoyl-CoA) (EC 1.1.1.211, 1.1.1.35), encoded by BNDDDPBB_05245 or BNDDDPBB_01491. Rhea 31195.
- (S)-3-hydroxyoctanoyl-CoA(4-) <=> H2O + trans-oct-2-enoyl-CoA(4-) in the cytosol. 3-hydroxyacyl-CoA dehydratase (3-hydroxyoctanoyl-CoA) (EC 4.2.1.17, 4.2.1.74), encoded by BNDDDPBB_01491 or BNDDDPBB_05245. Rhea 31199.
- 3-oxooctadecanoyl-CoA(4-) + hydron + NADH(2-) <=> (3S)-3-hydroxyoctadecanoyl-CoA(4-) + NAD(1-) in the cytosol. 3-hydroxyacyl-CoA dehydrogenase (3-oxooctadecanoyl-CoA), peroxisomal (EC 1.1.1.35), encoded by BNDDDPBB_05245 or BNDDDPBB_01491. Rhea 78739.
- acetyl-CoA(4-) + myristoyl-CoA(4-) <=> 3-oxopalmitoyl-CoA(4-) + coenzyme A(4-) in the cytosol. acetyl-CoA C-acyltransferase (tetradecanoyl-CoA) (r), encoded by BNDDDPBB_01490 or BNDDDPBB_05246. Rhea 18161.
- acetyl-CoA(4-) + butyryl-CoA(4-) <=> 3-oxohexanoyl-CoA(4-) + coenzyme A(4-) in the cytosol. acetyl-CoA C-acyltransferase (butanoyl-CoA) (r) (EC 2.3.1.16, 2.3.1.9), encoded by BNDDDPBB_01490 or BNDDDPBB_05246. Rhea 31111.
- acetyl-CoA(4-) + hexanoyl-CoA(4-) <=> 3-oxooctanoyl-CoA(4-) + coenzyme A(4-) in the cytosol. acetyl-CoA C-acyltransferase (hexanoyl-CoA) (r) (EC 2.3.1.9), encoded by BNDDDPBB_01490 or BNDDDPBB_05246. Rhea 31203.
- acetyl-CoA(4-) + octanoyl-CoA(4-) <=> 3-oxodecanoyl-CoA(4-) + coenzyme A(4-) in the cytosol. acetyl-CoA C-acyltransferase (octanoyl-CoA) (r) (EC 2.3.1.16, 2.3.1.9), encoded by BNDDDPBB_01490 or BNDDDPBB_05246. Rhea 31087.
- acetyl-CoA(4-) + decanoyl-CoA(4-) <=> 3-oxolauroyl-CoA(4-) + coenzyme A(4-) in the cytosol. acetyl-CoA C-acyltransferase (decanoyl-CoA) (r) (EC 2.3.1.9), encoded by BNDDDPBB_05246 or BNDDDPBB_01490. Rhea 31183.
- acetyl-CoA(4-) + lauroyl-CoA(4-) <=> 3-oxotetradecanoyl-CoA(4-) + coenzyme A(4-) in the cytosol. acetyl-CoA C-acyltransferase (dodecanoyl-CoA) (r), encoded by BNDDDPBB_01490 or BNDDDPBB_05246. Rhea 31091.
- 2 acetyl-CoA(4-) <=> acetoacetyl-CoA(4-) + coenzyme A(4-) in the cytosol. acetyl-CoA C-acetyltransferase (EC 2.3.1.9), encoded by BNDDDPBB_01490 or BNDDDPBB_05246. Rhea 21036.
- 3-oxooctadecanoyl-CoA(4-) + coenzyme A(4-) <=> acetyl-CoA(4-) + palmitoyl-CoA(4-) in the cytosol. acetyl-CoA acyltransferase (hexadecanoyl-CoA), (r), encoded by BNDDDPBB_01490 or BNDDDPBB_05246. Rhea 35279.
- acetyl-CoA(4-) + oxalate(2-) <=> acetate + oxalyl-CoA(5-) in the cytosol. acetyl-CoA:oxalate CoA-transferase, encoded by BNDDDPBB_01464. Rhea 37883.